purine deoxyribonucleosides degradation II in an organism or community that the file does not name
Subsystem of IAI1 (PaulineGHG/aucomana), a genome-scale metabolic model of an organism or community that the file does not name. It holds 3 reactions and 2 genes.

1. adenosine deaminase
   H+ + H2O + 2'-deoxyadenosine -> ammonium + 2'-deoxyinosine  (cytosol)
   Genes: ECIAI1_1674

2. purine-nucleoside phosphorylase
   2'-deoxyinosine + phosphate <-> hypoxanthine + 2-deoxy-α-D-ribose 1-phosphate  (cytosol)
   Genes: ECIAI1_4607

3. purine-nucleoside phosphorylase
   2'-deoxyguanosine + phosphate <-> guanine + 2-deoxy-α-D-ribose 1-phosphate  (cytosol)
   Genes: ECIAI1_4607